Organism: Rattus norvegicus
Category: Metabolic

Summary
A triglyceride (TG, triacylglycerol, TAG, or triacylglyceride) is an ester derived from glycerol and three fatty acids. Triglycerides are the main constituents of body fat in humans and other animals, as well as vegetable fat. They are also present in the blood to enable the bidirectional transference of adipose fat and blood glucose from the liver, and are a major component of human skin oils (Wikipedia). De novo biosynthesis of triglycerides is also known as the phosphatidic acid pathway, and it is mainly associated with the liver and adipose tissue. All membrane-localized enzymes are coloured dark green in the image. First, dihydroxyacetone phosphate (or glycerone phosphate) from glycolysis is used by the cytosolic enzyme glycerol-3-phosphate dehydrogenase [NAD(+)] to synthesize sn-glycerol 3-phosphate. Second, the mitochondrial outer membrane enzyme glycerol-3-phosphate acyltransferase esterifies an acyl-group to the sn-1 position of sn-glycerol 3-phosphate to form 1-acyl-sn-glycerol 3-phosphate (lysophosphatidic acid or LPA). The next three steps are localized to the endoplasmic reticulum membrane. The enzyme 1-acyl-sn-glycerol-3-phosphate acyltransferase converts LPA into phosphatidic acid (1,2-diacyl-sn-glycerol 3-phosphate) by esterifying an acyl-group to the sn-2 position of the glycerol backbone. Next, magnesium-dependent phosphatidate phosphatase catalyzes the conversion of phosphatidic acid into diacylglycerol. Last, the enzyme diacylglycerol O-acyltransferase synthesizes triacylglycerol from diacylglycerol and a fatty acyl-CoA.

Steps
1. NADH + Dihydroxyacetone phosphate + Hydrogen Ion => NAD + Glycerol 3-phosphate; catalyst: Glycerol-3-phosphate dehydrogenase [NAD(+)], cytoplasmic (Gpd1l)
2. Isoeicosanoyl-CoA + Glycerol 3-phosphate => Coenzyme A + LPA(i-20:0/0:0); catalyst: Glycerol-3-phosphate acyltransferase 2, mitochondrial (Gpat2)
3. Transport: LPA(i-20:0/0:0) [Mitochondrial Outer Membrane] => LPA(i-20:0/0:0) [Endoplasmic Reticulum Membrane]
4. LPA(i-20:0/0:0) + Tridecanoyl-CoA => Coenzyme A + PA(i-20:0/13:0); catalyst: 1-acylglycerol-3-phosphate O-acyltransferase 1
5. Water + PA(i-20:0/13:0) => DG(i-20:0/13:0/0:0) + Phosphate; catalyst: Lipin 2
6. DG(i-20:0/13:0/0:0) + Isoheptadecanoyl-CoA => Coenzyme A + TG(i-20:0/13:0/i-17:0); catalyst: Diacylglycerol O-acyltransferase (Dgat1)

Linked pathways
Glycolysis via Dihydroxyacetone phosphate

Proteins
Glycerol-3-phosphate dehydrogenase [NAD(+)] (Gpd1l, D3ZAP9); Glycerol-3-phosphate acyltransferase 2, mitochondrial (Gpat2, D3ZI76); 1-acylglycerol-3-phosphate O-acyltransferase 1; Lipin 2; Diacylglycerol O-acyltransferase 1 (Dgat1, Q9ERM3)

Metabolites
Coenzyme A; DG(i-20:0/13:0/0:0); Dihydroxyacetone phosphate; Glycerol 3-phosphate; Hydrogen Ion; Isoeicosanoyl-CoA; Isoheptadecanoyl-CoA; LPA(i-20:0/0:0); NAD; NADH; PA(i-20:0/13:0); Phosphate; TG(i-20:0/13:0/i-17:0); Tridecanoyl-CoA; Water

Pathway: De Novo Triacylglycerol Biosynthesis TG(i-20:0/13:0/i-17:0) (SMP0107339, PW108380)